A KEGG organism pathway
Organism: Pseudonocardia sp. EC080625-04 (Prokaryotes > Bacteria > Actinomycetota > Pseudonocardia)
Derived from the reference map by orthology, which does not show that the pathway is active here.

[Reaction sequence 1]
1) Acetyl-CoA + Oxaloacetate <=> Citrate. Citrate + CoA <=> Acetyl-CoA + H2O + Oxaloacetate (R00351, EC 2.3.3.1, 2.3.3.5). Catalysed by citrate synthase: FRP1_00525, FRP1_00550, FRP1_11335, FRP1_19965, FRP1_23495, FRP1_23510.
2) Citrate <=> cis-Aconitate. Citrate <=> cis-Aconitate + H2O (R01325, EC 4.2.1.3). Catalysed by aconitate hydratase: acnA (FRP1_09695).
3) cis-Aconitate <=> Isocitrate. Isocitrate <=> cis-Aconitate + H2O (R01900, EC 4.2.1.3). Catalysed by aconitate hydratase: acnA.
4) Isocitrate => Glyoxylate. Isocitrate <=> Succinate + Glyoxylate (R00479, EC 4.1.3.1). Catalysed by isocitrate/methylisocitrate lyase: FRP1_00520.
5) Acetyl-CoA + Glyoxylate <=> (S)-Malate. (S)-Malate + CoA <=> Acetyl-CoA + H2O + Glyoxylate (R00472, EC 2.3.3.9). Catalysed by malate synthase: FRP1_19070.
6) (S)-Malate <=> Oxaloacetate. (S)-Malate + NAD+ <=> Oxaloacetate + NADH + H+ (R00342, EC 1.1.1.37). Catalysed by malate dehydrogenase: FRP1_15150.

[Reaction sequence 2]
1) Propanoyl-CoA => (S)-Methylmalonyl-CoA. ATP + Propanoyl-CoA + HCO3- <=> ADP + Orthophosphate + (S)-Methylmalonyl-CoA (R01859, EC 6.4.1.3). Catalysed by acetyl-CoA/propionyl-CoA/long-chain acyl-CoA carboxylase, biotin carboxylase, biotin carboxyl carrier protein: FRP1_02470, FRP1_21155; propionyl-CoA/long-chain acyl-CoA carboxylase carboxyl transferase subunit: FRP1_02530; acyl-CoA carboxylase epsilon subunit: FRP1_02525.
2) (S)-Methylmalonyl-CoA => (R)-Methylmalonyl-CoA. (R)-Methylmalonyl-CoA <=> (S)-Methylmalonyl-CoA (R02765, EC 5.1.99.1). Catalysed by methylmalonyl-CoA/ethylmalonyl-CoA epimerase: FRP1_03490.
3) (R)-Methylmalonyl-CoA <=> Succinyl-CoA (R00833, EC 5.4.99.2). Catalysed by methylmalonyl-CoA mutase: FRP1_10770, FRP1_10775.

[Reaction sequence 3 (genes listed for only part of it)]
1) D-Ribulose 1,5-bisphosphate => 2-Phosphoglycolate + 3-Phospho-D-glycerate. D-Ribulose 1,5-bisphosphate + Oxygen <=> 3-Phospho-D-glycerate + 2-Phosphoglycolate (R03140, EC 4.1.1.39). Catalysed by ribulose-bisphosphate carboxylase large chain: rbcL (FRP1_03415); ribulose-bisphosphate carboxylase small chain: FRP1_03410.
2) 2-Phosphoglycolate => Glycolate. 2-Phosphoglycolate + H2O <=> Glycolate + Orthophosphate (R01334, EC 3.1.3.18). Catalysed by phosphoglycolate phosphatase: FRP1_07135, FRP1_14700.
3) Glycolate + Oxygen <=> Glyoxylate + Hydrogen peroxide (R00475, EC 1.1.3.15). Catalysed by glycolate dehydrogenase FAD-linked subunit: FRP1_19075, FRP1_19330; glycolate dehydrogenase FAD-binding subunit: FRP1_19080; glycolate dehydrogenase iron-sulfur subunit: FRP1_19085.
4) Hydrogen peroxide => Oxygen. 2 Hydrogen peroxide <=> Oxygen + 2 H2O (R00009, EC 1.11.1.6). Catalysed by catalase: FRP1_24630.
5) From the product of step 3: Glyoxylate + L-Glutamate => 2-Oxoglutarate + Glycine. Glycine + 2-Oxoglutarate <=> Glyoxylate + L-Glutamate (R00372, EC 2.6.1.44). Catalysed by alanine-glyoxylate transaminase / serine-glyoxylate transaminase / serine-pyruvate transaminase: FRP1_06960.
Alternative to step 5: Glyoxylate => Glycine. L-Alanine + Glyoxylate <=> Pyruvate + Glycine (R00369, EC 2.6.1.44). Catalysed by alanine-glyoxylate transaminase / serine-glyoxylate transaminase / serine-pyruvate transaminase: FRP1_06960.
6) Glycine => L-Serine. 5,10-Methylenetetrahydrofolate + Glycine + H2O <=> Tetrahydrofolate + L-Serine (R00945, EC 2.1.2.1). Catalysed by glycine hydroxymethyltransferase: FRP1_03280, FRP1_29015.
7) L-Serine + Glyoxylate <=> Hydroxypyruvate + Glycine (R00588, EC 2.6.1.45). Catalysed by alanine-glyoxylate transaminase / serine-glyoxylate transaminase / serine-pyruvate transaminase: FRP1_06960.
8) Hydroxypyruvate => D-Glycerate. Reaction R01388 or R01392. No gene is listed for this step.
9) D-Glycerate => 3-Phospho-D-glycerate. Reaction R01514. No gene is listed for this step.
10) From the product of step 7: Glycine => Ammonia. Glycine + Tetrahydrofolate + NAD+ <=> 5,10-Methylenetetrahydrofolate + Ammonia + CO2 + NADH + H+ (R01221, EC 1.4.1.27). Catalysed by dihydrolipoyl dehydrogenase: FRP1_07285, FRP1_12215; glycine cleavage system T protein (aminomethyltransferase): FRP1_07315; glycine cleavage system H protein: FRP1_10960.

[Reaction sequence 4 (genes listed for only part of it)]
1) Acetyl-CoA => Acetoacetyl-CoA. 2 Acetyl-CoA <=> CoA + Acetoacetyl-CoA (R00238, EC 2.3.1.9). Catalysed by acetyl-CoA C-acetyltransferase: FRP1_03495, FRP1_25745, FRP1_27670, FRP1_23375, FRP1_22455, FRP1_27890.
2) Acetoacetyl-CoA => (R)-3-Hydroxybutanoyl-CoA. (R)-3-Hydroxybutanoyl-CoA + NADP+ <=> Acetoacetyl-CoA + NADPH + H+ (R01977, EC 1.1.1.36). Catalysed by acetoacetyl-CoA reductase: FRP1_19985.
3) (R)-3-Hydroxybutanoyl-CoA => Crotonoyl-CoA. (R)-3-Hydroxybutanoyl-CoA <=> Crotonoyl-CoA + H2O (R03027, EC 4.2.1.55). Catalysed by 3-hydroxybutyryl-CoA dehydratase: FRP1_21170.
4) Crotonoyl-CoA => (2S)-Ethylmalonyl-CoA. Reaction R09291. No gene is listed for this step.
5) (2S)-Ethylmalonyl-CoA <=> (2R)-Ethylmalonyl-CoA (R09979, EC 5.1.99.1). Catalysed by methylmalonyl-CoA/ethylmalonyl-CoA epimerase: FRP1_03490.
6) (2R)-Ethylmalonyl-CoA <=> (2S)-Methylsuccinyl-CoA (R09292, EC 5.4.99.63). Catalysed by ethylmalonyl-CoA mutase: FRP1_03360.
7) (2S)-Methylsuccinyl-CoA => 2-Methylfumaryl-CoA. Reaction R09293. No gene is listed for this step.
8) 2-Methylfumaryl-CoA => L-erythro-3-Methylmalyl-CoA. Reaction R05076. No gene is listed for this step.
9) L-erythro-3-Methylmalyl-CoA => Propanoyl-CoA + Glyoxylate. Reaction R00934. No gene is listed for this step.
10) Glyoxylate <=> L-Malyl-CoA. Reaction R00473. No gene is listed for this step.
11) L-Malyl-CoA => (S)-Malate. Reaction R10612. No gene is listed for this step.
12) From the product of step 9: Propanoyl-CoA => (S)-Methylmalonyl-CoA. Reaction R01859 (FRP1_02470, FRP1_21155, FRP1_02530, FRP1_02525), as in step 1 of reaction sequence 2.
13) (S)-Methylmalonyl-CoA => (R)-Methylmalonyl-CoA. Reaction R02765 (FRP1_03490), as in step 2 of reaction sequence 2.
14) (R)-Methylmalonyl-CoA => Succinyl-CoA. Reaction R00833 (FRP1_10770, FRP1_10775), as in step 3 of reaction sequence 2.

[Further reactions]
Glyoxylate => 2-Hydroxy-3-oxopropanoate. 2 Glyoxylate <=> 2-Hydroxy-3-oxopropanoate + CO2 (R00013, EC 4.1.1.47). Catalysed by tartronate-semialdehyde synthase: FRP1_09790.
Formate <=> CO2. Formate + NAD+ <=> H+ + CO2 + NADH (R00519, EC 1.17.1.9). Catalysed by formate dehydrogenase: FRP1_16660, FRP1_29280; formate dehydrogenase major subunit: FRP1_05315, FRP1_05320; formate dehydrogenase iron-sulfur subunit: FRP1_05310.
2-Oxoglutarate + Glyoxylate => 2-Hydroxy-3-oxoadipate. 2-Hydroxy-3-oxoadipate + CO2 <=> 2-Oxoglutarate + Glyoxylate (R00474, EC 2.2.1.5). Catalysed by multifunctional 2-oxoglutarate metabolism enzyme: kgd (FRP1_03075).
Glycolate => Glyoxylate. Glycolate + Acceptor <=> Glyoxylate + Reduced acceptor (R00476, EC 1.1.99.14). Catalysed by glycolate dehydrogenase FAD-linked subunit: FRP1_19075, FRP1_19330; glycolate dehydrogenase FAD-binding subunit: FRP1_19080; glycolate dehydrogenase iron-sulfur subunit: FRP1_19085.
L-Glutamate => L-Glutamine. ATP + L-Glutamate + Ammonia <=> ADP + Orthophosphate + L-Glutamine (R00253, EC 6.3.1.2). Catalysed by glutamine synthetase: FRP1_12430, FRP1_15765, FRP1_15815.
Hydroxypyruvate <=> 2-Hydroxy-3-oxopropanoate (R01394, EC 5.3.1.22). Catalysed by hydroxypyruvate isomerase: FRP1_09800.
D-Glycerate <=> 2-Hydroxy-3-oxopropanoate. D-Glycerate + NAD+ <=> 2-Hydroxy-3-oxopropanoate + NADH + H+ (R01745, EC 1.1.1.60). Catalysed by 2-hydroxy-3-oxopropionate reductase: FRP1_09795.
D-Glycerate <=> 2-Hydroxy-3-oxopropanoate. D-Glycerate + NADP+ <=> 2-Hydroxy-3-oxopropanoate + NADPH + H+ (R01747, EC 1.1.1.60). Catalysed by 2-hydroxy-3-oxopropionate reductase: FRP1_09795.
D-Glycerate => 2-Phospho-D-glycerate. D-Glycerate + ATP <=> 2-Phospho-D-glycerate + ADP (R08572, EC 2.7.1.165). Catalysed by glycerate 2-kinase: FRP1_09785.
Acetate => Acetyl-CoA. ATP + Acetate + CoA <=> AMP + Diphosphate + Acetyl-CoA (R00235, EC 6.2.1.1). Catalysed by acetyl-CoA synthetase: FRP1_07895, FRP1_07030, FRP1_21195, FRP1_24405.
4-Hydroxy-2-oxoglutarate <=> Pyruvate + Glyoxylate (R00470, EC 4.1.3.42). Catalysed by 2-dehydro-3-deoxyphosphogluconate aldolase / (4S)-4-hydroxy-2-oxoglutarate aldolase: FRP1_09835, FRP1_10530.
N-Formylderivatives => Formate. Formamide + H2O <=> Formate + Ammonia (R00524, EC 3.5.1.49). Catalysed by formamidase: FRP1_14300, FRP1_26210.
N-Formylderivatives => Formate. 10-Formyltetrahydrofolate + H2O <=> Formate + Tetrahydrofolate (R00944, EC 3.5.1.10). Catalysed by formyltetrahydrofolate deformylase: FRP1_23610, purU (FRP1_20270).
meso-Tartaric acid <=> 2-Hydroxy-3-oxosuccinate. meso-Tartaric acid + NAD+ <=> 2-Hydroxy-3-oxosuccinate + NADH + H+ (R02545, EC 1.1.1.93). Catalysed by tartrate dehydrogenase/decarboxylase / D-malate dehydrogenase: FRP1_23165.
(R,R)-Tartaric acid <=> 2-Hydroxy-3-oxosuccinate. (R,R)-Tartaric acid + NAD+ <=> 2-Hydroxy-3-oxosuccinate + NADH + H+ (R06180, EC 1.1.1.93). Catalysed by tartrate dehydrogenase/decarboxylase / D-malate dehydrogenase: FRP1_23165.

[Compounds on the reference map, across all species]
Oxygen; CO2; Ammonia; Pyruvate; Acetyl-CoA; L-Glutamate; 2-Oxoglutarate; Hydrogen peroxide; Acetate; Oxaloacetate; Glycine; Succinate; Glyoxylate; Formate; L-Glutamine; L-Serine; Succinyl-CoA; Propanoyl-CoA; Glycerone phosphate; Butanoyl-CoA; (S)-Malate; Citrate; Glycolate; Hydroxypyruvate; 3-Phospho-D-glycerate; Oxalate; D-Glycerate; Glycolaldehyde; Isocitrate; Oxalyl-CoA; Acetoacetyl-CoA; cis-Aconitate; meso-Tartaric acid; 2-Phospho-D-glycerate; (S)-Methylmalonyl-CoA; Formyl-CoA; Crotonoyl-CoA; Pentanoyl-CoA; (R,R)-Tartaric acid; Dihydroxyfumarate; 2-Phosphoglycolate; 4-Hydroxy-2-oxoglutarate; 2-Hydroxy-3-oxopropanoate; D-Ribulose 1,5-bisphosphate; (R)-Methylmalonyl-CoA; Ethylene glycol; Mesaconate; 3-Ethylmalate; 3-Oxalomalate; 3-Propylmalate; Formyl phosphate; 2-Hydroxy-3-oxoadipate; 2-Hydroxy-3-oxosuccinate; trans-2,3-Epoxysuccinate; (R)-3-Hydroxybutanoyl-CoA; L-threo-3-Methylaspartate; L-Malyl-CoA; L-erythro-3-Methylmalyl-CoA; 2-Methylfumaryl-CoA; N-Formylderivatives; (2S)-Ethylmalonyl-CoA; (2S)-Methylsuccinyl-CoA; (2R)-Ethylmalonyl-CoA; D-Ribulose 1-phosphate

The pathway described above: Glyoxylate and dicarboxylate metabolism - Pseudonocardia sp. EC080625-04
KEGG pathway psee00630
Class: Metabolism > Carbohydrate metabolism

[Modules complete in this genome]
Glyoxylate cycle (M00012)
Propanoyl-CoA metabolism, propanoyl-CoA => succinyl-CoA (M00741)

[Related pathways]
Glycolysis / Gluconeogenesis; Citrate cycle (TCA cycle); Pentose phosphate pathway; Ascorbate and aldarate metabolism; Fatty acid degradation; Purine metabolism; Alanine, aspartate and glutamate metabolism; Glycine, serine and threonine metabolism; Pyruvate metabolism; Carbon fixation by Calvin cycle; Vitamin B6 metabolism; Nitrogen metabolism
